YL45 (AGStecher/OMM12-Resource): NAD phosphorylation and dephosphorylation
Organism: Turicimonas muris
11 reactions and 2 genes.

- ATP + NAD -> H+ + ADP + NADP in the cytosol. ATP:NAD+ 2'-phosphotransferase (EC 2.7.1.23), encoded by QQQ98055_1. KEGG R00104; MetaNetX MNXR101882.
- H2O + Glycerone-phosphate -> Phosphate + Glycerone in the cytosol. Glycerone phosphate phosphohydrolase (alkaline optimum) (EC 3.1.3.2), encoded by QQQ96166_1. KEGG R01010; MetaNetX MNXR95764.
- H2O + Thiamine phosphate -> Phosphate + Thiamin in the cytosol. thiamin monophosphate phosphohydrolase (EC 3.1.3.2), encoded by QQQ96166_1. KEGG R02135; MetaNetX MNXR104823.
- H2O + 4-Nitrophenyl phosphate -> Phosphate + PNP in the cytosol. 4-Nitrophenyl phosphate phosphohydrolase (EC 3.1.3.2), encoded by QQQ96166_1. KEGG R03024; MetaNetX MNXR107896.
- 3 H2O + 7,8-Dihydroneopterin 3'-triphosphate -> 3 Phosphate + 2 H+ + Dihydroneopterin in the cytosol. 2-Amino-4-hydroxy-6-(erythro-1,2,3-trihydroxypropyl) dihydropteridine triphosphate phosphohydrolase (alkaline optimum) (EC 3.1.3.2, 3.1.3.1), encoded by QQQ96166_1. MetaNetX MNXR95665.
- NAD + GTP -> H+ + NADP + GDP in the cytosol. NAD kinase (GTP) (EC 2.7.1.23), encoded by QQQ98055_1.
- NAD + dATP -> H+ + NADP + dADP in the cytosol. NAD kinase (dATP) (EC 2.7.1.23), encoded by QQQ98055_1.
- NAD + dGTP -> H+ + NADP + dGDP in the cytosol. NAD kinase (dGTP) (EC 2.7.1.23), encoded by QQQ98055_1.
- NAD + dCTP -> H+ + NADP + dCDP in the cytosol. NAD kinase (dCTP) (EC 2.7.1.23), encoded by QQQ98055_1.
- NAD + TTP -> H+ + NADP + dTDP in the cytosol. NAD kinase (dTTP) (EC 2.7.1.23), encoded by QQQ98055_1.
- H2O + ethylphosphate -> Phosphate + Ethanol in the cytosol. alkaline phosphatase (EC 3.1.3.2, 3.1.3.1), encoded by QQQ96166_1.